40520.94 (emmamglass/ProbioticsAndWomensHealth): Cyanoamino acid metabolism
Organism: Blautia obeum
3 reactions and 6 genes.
The model file names no subsystems; reactions are grouped by the subsystem or pathway that their identifiers have in BiGG, VMH, KEGG or MetaCyc, so a group may be only a fragment of its pathway.
The model names genes by KEGG entries, such as rob:CK5_11310. These are probably homologs, not this organism's own genes.

- H2O + (R)-Prunasin <=> Mandelonitrile + ALPHA-D-GLUCOSE in the cytosol. (R)-Prunasin beta-D-glucohydrolase (EC 3.2.1.118), encoded by rob:CK5_11310 or rob:CK5_19840 or now:GBF35_11770 or rob:CK5_07370 or rob:CK5_16390 or rob:CK5_19830.
- (R)-Prunasin + ALPHA-D-GLUCOSE <=> (R)-Amygdalin + H2O in the cytosol. amygdalin beta-glucosidase (EC 3.2.1.117), encoded by rob:CK5_11310 or rob:CK5_19840 or now:GBF35_11770 or rob:CK5_07370 or rob:CK5_16390 or rob:CK5_19830.
- UDP-glucose + (R)-Prunasin <=> UDP + (R)-Amygdalin in the cytosol. rxn40387_c, no gene assigned.